De Novo Triacylglycerol Biosynthesis TG(18:1(11Z)/20:1(11Z)/22:5(4Z,7Z,10Z,13Z,16Z)) (SMP0075001, PW076017)

Organism: Bos taurus
Category: Metabolic

Summary:
A triglyceride (TG, triacylglycerol, TAG, or triacylglyceride) is an ester derived from glycerol and three fatty acids. Triglycerides are the main constituents of body fat in humans and other animals, as well as vegetable fat. They are also present in the blood to enable the bidirectional transference of adipose fat and blood glucose from the liver, and are a major component of human skin oils (Wikipedia). De novo biosynthesis of triglycerides is also known as the phosphatidic acid pathway, and it is mainly associated with the liver and adipose tissue. All membrane-localized enzymes are coloured dark green in the image. First, dihydroxyacetone phosphate (or glycerone phosphate) from glycolysis is used by the cytosolic enzyme glycerol-3-phosphate dehydrogenase [NAD(+)] to synthesize sn-glycerol 3-phosphate. Second, the mitochondrial outer membrane enzyme glycerol-3-phosphate acyltransferase esterifies an acyl-group to the sn-1 position of sn-glycerol 3-phosphate to form 1-acyl-sn-glycerol 3-phosphate (lysophosphatidic acid or LPA). The next three steps are localized to the endoplasmic reticulum membrane. The enzyme 1-acyl-sn-glycerol-3-phosphate acyltransferase converts LPA into phosphatidic acid (1,2-diacyl-sn-glycerol 3-phosphate) by esterifying an acyl-group to the sn-2 position of the glycerol backbone. Next, magnesium-dependent phosphatidate phosphatase catalyzes the conversion of phosphatidic acid into diacylglycerol. Last, the enzyme diacylglycerol O-acyltransferase synthesizes triacylglycerol from diacylglycerol and a fatty acyl-CoA.

Proteins:
Glycerol-3-phosphate dehydrogenase [NAD(+)], cytoplasmic (GPD1, Q5EA88); Dihydroxyacetone phosphate acyltransferase (GNPAT, A4IF87); Lipin 1 (LPIN1, E1BPE8); Diacylglycerol O-acyltransferase 1 (DGAT1, Q8MK44); 1-acyl-sn-glycerol-3-phosphate acyltransferase alpha (AGPAT1, Q95JH2)

Metabolites:
Coenzyme A; DG(18:1(11Z)/20:1(11Z)/0:0); Dihydroxyacetone phosphate; Glycerol 3-phosphate; Gondoyl-CoA; Hydrogen Ion; LPA(18:1(11Z)/0:0); NAD; NADH; Osbondoyl-CoA; PA(18:1(11Z)/20:1(11Z)); Phosphate; TG(18:1(11Z)/20:1(11Z)/22:5(4Z,7Z,10Z,13Z,16Z)); Water; cis-Vaccenoyl-CoA

Steps:
1. NADH + Dihydroxyacetone phosphate + Hydrogen Ion => NAD + Glycerol 3-phosphate; enzyme: Glycerol-3-phosphate dehydrogenase [NAD(+)], cytoplasmic (GPD1)
2. Glycerol 3-phosphate + cis-Vaccenoyl-CoA => Coenzyme A + LPA(18:1(11Z)/0:0); enzyme: Dihydroxyacetone phosphate acyltransferase (GNPAT)
3. Transport: LPA(18:1(11Z)/0:0) [Mitochondrial Outer Membrane] => LPA(18:1(11Z)/0:0) [Endoplasmic Reticulum Membrane]
4. Gondoyl-CoA + LPA(18:1(11Z)/0:0) => Coenzyme A + PA(18:1(11Z)/20:1(11Z)); enzyme: 1-acyl-sn-glycerol-3-phosphate acyltransferase alpha (AGPAT1)
5. Water + PA(18:1(11Z)/20:1(11Z)) => DG(18:1(11Z)/20:1(11Z)/0:0) + Phosphate; enzyme: Lipin 1 (LPIN1)
6. DG(18:1(11Z)/20:1(11Z)/0:0) + Osbondoyl-CoA => Coenzyme A + TG(18:1(11Z)/20:1(11Z)/22:5(4Z,7Z,10Z,13Z,16Z)); enzyme: Diacylglycerol O-acyltransferase 1 (DGAT1)

Linked pathways:
Glycolysis via Dihydroxyacetone phosphate